A KEGG organism pathway
Organism: Bifidobacterium bifidum PRL2010 (Prokaryotes > Bacteria > Actinomycetota > Bifidobacterium)
Projected from a reference pathway through KEGG orthologs, so not all of it need apply to this organism.

[Reactions]
- 1-Hydroxymethylnaphthalene => 1-Naphthaldehyde. 1-Hydroxymethylnaphthalene + NAD+ <=> 1-Naphthaldehyde + NADH + H+ (R06917, EC 1.1.1.1). Catalysed by acetaldehyde dehydrogenase / alcohol dehydrogenase: adh2 (BBPR_1563).
- (2-Naphthyl)methanol => 2-Naphthaldehyde. (2-Naphthyl)methanol + NAD+ <=> 2-Naphthaldehyde + NADH + H+ (R06927, EC 1.1.1.1). Catalysed by acetaldehyde dehydrogenase / alcohol dehydrogenase: adh2.

Name of this pathway: Naphthalene degradation - Bifidobacterium bifidum PRL2010
KEGG pathway bbp00626
Class: Metabolism > Xenobiotics biodegradation and metabolism
